# Cysteine and methionine metabolism - Microbacterium sp. HA-8
KEGG pathway mici00270
Organism: Microbacterium sp. HA-8 (Prokaryotes > Bacteria > Actinomycetota > Microbacterium)
Derived from the reference map by orthology, which does not show that the pathway is active here.
Class: Metabolism > Amino acid metabolism

## Cysteine biosynthesis, serine => cysteine (module M00021, complete in this genome)
Step 1: L-Serine <=> O-Acetyl-L-serine. L-Serine + Acetyl-CoA <=> O-Acetyl-L-serine + CoA (R00586, EC 2.3.1.30). Catalysed by serine O-acetyltransferase: epsC (AB2L57_12845).
Step 2: O-Acetyl-L-serine + Hydrogen sulfide => L-Cysteine. O-Acetyl-L-serine + Hydrogen sulfide <=> L-Cysteine + Acetate (R00897, EC 2.5.1.47). Catalysed by cysteine synthase: cysK (AB2L57_12840).

## Methionine biosynthesis, aspartate => homoserine => methionine (module M00017, partly present)
Step 1: L-Aspartate => 4-Phospho-L-aspartate. ATP + L-Aspartate <=> ADP + 4-Phospho-L-aspartate (R00480, EC 2.7.2.4). Catalysed by aspartate kinase: AB2L57_14125.
Step 2: 4-Phospho-L-aspartate => L-Aspartate 4-semialdehyde. L-Aspartate 4-semialdehyde + Orthophosphate + NADP+ <=> 4-Phospho-L-aspartate + NADPH + H+ (R02291, EC 1.2.1.11). Catalysed by aspartate-semialdehyde dehydrogenase: AB2L57_14120.
Step 3: L-Aspartate 4-semialdehyde <=> L-Homoserine. L-Homoserine + NAD+ <=> L-Aspartate 4-semialdehyde + NADH + H+ (R01773, EC 1.1.1.3). Catalysed by homoserine dehydrogenase: AB2L57_12885. Alternatively: L-Homoserine + NADP+ <=> L-Aspartate 4-semialdehyde + NADPH + H+ (R01775, EC 1.1.1.3). Catalysed by homoserine dehydrogenase: AB2L57_12885.
Step 4: L-Homoserine <=> O-Succinyl-L-homoserine. Succinyl-CoA + L-Homoserine <=> CoA + O-Succinyl-L-homoserine (R01777, EC 2.3.1.46). Catalysed by homoserine O-acetyltransferase/O-succinyltransferase: AB2L57_13065.
Step 5: O-Succinyl-L-homoserine => L-Cystathionine. Reaction R03260. No gene is listed for this step.
Step 6: From the product of step 3: L-Homoserine => O-Phospho-L-homoserine. ATP + L-Homoserine <=> ADP + O-Phospho-L-homoserine (R01771, EC 2.7.1.39). Catalysed by homoserine kinase: thrB (AB2L57_12875).
Step 7: O-Phospho-L-homoserine => L-Cystathionine. Reaction R13363. No gene is listed for this step.
Step 8: L-Cystathionine => L-Homocysteine. L-Cystathionine + H2O <=> L-Homocysteine + Ammonia + Pyruvate (R01286, EC 4.4.1.13). Catalysed by cysteine-S-conjugate beta-lyase: AB2L57_08870.
Step 9: L-Homocysteine => L-Methionine. 5-Methyltetrahydropteroyltri-L-glutamate + L-Homocysteine <=> Tetrahydropteroyltri-L-glutamate + L-Methionine (R04405, EC 2.1.1.14). Catalysed by 5-methyltetrahydropteroyltriglutamate--homocysteine methyltransferase: AB2L57_05025.

## Methionine salvage pathway (module M00034, partly present)
Step 1: L-Methionine => S-Adenosyl-L-methionine. Orthophosphate + Diphosphate + S-Adenosyl-L-methionine <=> ATP + L-Methionine + H2O (R00177, EC 2.5.1.6). Catalysed by S-adenosylmethionine synthetase: metK (AB2L57_11730).
Step 2: S-Adenosyl-L-methionine => S-Adenosylmethioninamine. Reaction R00178. No gene is listed for this step.
Step 3: S-Adenosylmethioninamine => 5'-Methylthioadenosine. Reaction R01920. No gene is listed for this step.
Step 4: 5'-Methylthioadenosine => 5-Methylthio-D-ribose. 5'-Methylthioadenosine + H2O <=> Adenine + 5-Methylthio-D-ribose (R01401, EC 3.2.2.9). Catalysed by adenosylhomocysteine nucleosidase: AB2L57_15055.
Step 5: 5-Methylthio-D-ribose => S-Methyl-5-thio-D-ribose 1-phosphate. ATP + 5-Methylthio-D-ribose <=> ADP + S-Methyl-5-thio-D-ribose 1-phosphate (R04143, EC 2.7.1.100). Catalysed by 5-methylthioribose kinase: mtnK (AB2L57_12335).
Step 6: S-Methyl-5-thio-D-ribose 1-phosphate <=> S-Methyl-5-thio-D-ribulose 1-phosphate (R04420, EC 5.3.1.23). Catalysed by methylthioribose-1-phosphate isomerase: AB2L57_12320.
Step 7: S-Methyl-5-thio-D-ribulose 1-phosphate => 2,3-Diketo-5-methylthiopentyl-1-phosphate. S-Methyl-5-thio-D-ribulose 1-phosphate <=> 2,3-Diketo-5-methylthiopentyl-1-phosphate + H2O (R07392, EC 4.2.1.109). Catalysed by methylthioribulose-1-phosphate dehydratase: mtnB (AB2L57_12330).
Step 8: 2,3-Diketo-5-methylthiopentyl-1-phosphate => 2-Hydroxy-3-keto-5-methylthiopentenyl-1-phosphate. Reaction R07393. No gene is listed for this step.
Step 9: 2-Hydroxy-3-keto-5-methylthiopentenyl-1-phosphate => 1,2-Dihydroxy-5-(methylthio)pent-1-en-3-one. Reaction R07394. No gene is listed for this step.
  Alternative to steps 8-9: 2,3-Diketo-5-methylthiopentyl-1-phosphate => 1,2-Dihydroxy-5-(methylthio)pent-1-en-3-one. 2,3-Diketo-5-methylthiopentyl-1-phosphate + H2O <=> 1,2-Dihydroxy-5-(methylthio)pent-1-en-3-one + Orthophosphate (R07395, EC 3.1.3.77). Catalysed by enolase-phosphatase E1: mtnC (AB2L57_12325).
Step 10: 1,2-Dihydroxy-5-(methylthio)pent-1-en-3-one => 4-Methylthio-2-oxobutanoic acid. 1,2-Dihydroxy-5-(methylthio)pent-1-en-3-one + Oxygen <=> 4-Methylthio-2-oxobutanoic acid + Formate (R07364, EC 1.13.11.54). Catalysed by 1,2-dihydroxy-3-keto-5-methylthiopentene dioxygenase: AB2L57_12355.
Step 11: 4-Methylthio-2-oxobutanoic acid => L-Methionine. Reaction R07396 or R12507. No gene is listed for this step.

## Further reactions
  S-Adenosyl-L-homocysteine => S-Ribosyl-L-homocysteine. S-Adenosyl-L-homocysteine + H2O <=> S-Ribosyl-L-homocysteine + Adenine (R00194, EC 3.2.2.9). Catalysed by adenosylhomocysteine nucleosidase: AB2L57_15055.
  S-Adenosyl-L-methionine => S-Adenosyl-L-homocysteine. S-Adenosyl-L-methionine + DNA cytosine <=> S-Adenosyl-L-homocysteine + 5-Methylcytosine in DNA (R04858, EC 2.1.1.37). Catalysed by DNA (cytosine-5)-methyltransferase 1: dcm (AB2L57_07815), AB2L57_07855, AB2L57_15680.
  Methanethiol => L-Methionine. O-Acetyl-L-homoserine + Methanethiol <=> L-Methionine + Acetate (R00651, EC 2.5.1.49). Catalysed by O-acetylhomoserine (thiol)-lyase: AB2L57_06540, AB2L57_13060.
  5'-Methylthioadenosine => 5'-S-Methyl-5'-thioinosine. 5'-Methylthioadenosine + H2O <=> 5'-S-Methyl-5'-thioinosine + Ammonia (R09660, EC 3.5.4.31). Catalysed by 5-methylthioadenosine/S-adenosylhomocysteine deaminase: AB2L57_00550.
  1,2-Dihydroxy-5-(methylthio)pent-1-en-3-one => 3-(Methylthio)propanoate. 1,2-Dihydroxy-5-(methylthio)pent-1-en-3-one + Oxygen <=> 3-(Methylthio)propanoate + Formate + CO (R07363, EC 1.13.11.53). Catalysed by 1,2-dihydroxy-3-keto-5-methylthiopentene dioxygenase: AB2L57_12355.
  S-Inosyl-L-homocysteine => S-Adenosyl-L-homocysteine. S-Adenosyl-L-homocysteine + H2O <=> S-Inosyl-L-homocysteine + Ammonia (R00193, EC 3.5.4.28). Catalysed by 5-methylthioadenosine/S-adenosylhomocysteine deaminase: AB2L57_00550.
  L-Homoserine => O-Acetyl-L-homoserine. Acetyl-CoA + L-Homoserine <=> CoA + O-Acetyl-L-homoserine (R01776, EC 2.3.1.31). Catalysed by homoserine O-acetyltransferase/O-succinyltransferase: AB2L57_13065.
  O-Acetyl-L-homoserine => L-Homocysteine. O-Acetyl-L-homoserine + Hydrogen sulfide <=> L-Homocysteine + Acetate (R01287, EC 2.5.1.49). Catalysed by O-acetylhomoserine (thiol)-lyase: AB2L57_06540, AB2L57_13060.
  O-Acetyl-L-homoserine => L-Homocysteine. O-Acetyl-L-homoserine + Thiosulfate + Thioredoxin + H+ <=> L-Homocysteine + Sulfite + Thioredoxin disulfide + Acetate (R02026). Catalysed by O-acetylhomoserine (thiol)-lyase: AB2L57_06540, AB2L57_13060.
  2-Oxobutanoate <=> (S)-2-Aminobutanoate. (S)-2-Aminobutanoate + 2-Oxoglutarate <=> 2-Oxobutanoate + L-Glutamate (R10991, EC 2.6.1.42). Catalysed by branched-chain amino acid aminotransferase: AB2L57_09790.
  L-Cysteine <=> Pyruvate. L-Cysteine + H2O <=> Hydrogen sulfide + Pyruvate + Ammonia (R00782, EC 4.4.1.13). Catalysed by cysteine-S-conjugate beta-lyase: AB2L57_08870.
  3-Sulfino-L-alanine => 3-Sulfinylpyruvate. 3-Sulfino-L-alanine + 2-Oxoglutarate <=> 3-Sulfinylpyruvate + L-Glutamate (R02619, EC 2.6.1.1). Catalysed by aspartate aminotransferase: AB2L57_14570.
  Mercaptopyruvate => 3-Mercaptolactate. 3-Mercaptolactate + NAD+ <=> Mercaptopyruvate + NADH + H+ (R03104, EC 1.1.1.27). Catalysed by L-lactate dehydrogenase: AB2L57_01475.
  Mercaptopyruvate => Pyruvate. Mercaptopyruvate + Thioredoxin <=> Hydrogen sulfide + Pyruvate + Thioredoxin disulfide (R03105, EC 2.8.1.2). Catalysed by thiosulfate/3-mercaptopyruvate sulfurtransferase: AB2L57_11320, AB2L57_11985.
  L-Cysteine <=> Mercaptopyruvate. L-Cysteine + 2-Oxoglutarate <=> Mercaptopyruvate + Glutamate (R00896, EC 2.6.1.1). Catalysed by aspartate aminotransferase: AB2L57_14570.
  L-Cysteate <=> 3-Sulfopyruvate. L-Cysteate + 2-Oxoglutarate <=> 3-Sulfopyruvate + L-Glutamate (R02433, EC 2.6.1.1). Catalysed by aspartate aminotransferase: AB2L57_14570.
  L-Cystine => Thiocysteine. L-Cystine + H2O <=> Pyruvate + Ammonia + Thiocysteine (R02408, EC 4.4.1.13). Catalysed by cysteine-S-conjugate beta-lyase: AB2L57_08870.
  O-Phospho-L-serine <=> 3-Phosphonooxypyruvate. O-Phospho-L-serine + 2-Oxoglutarate <=> 3-Phosphonooxypyruvate + L-Glutamate (R04173, EC 2.6.1.52). Catalysed by phosphoserine aminotransferase: serC (AB2L57_05345).
  3-Phosphonooxypyruvate <=> 3-Phospho-D-glycerate. 3-Phospho-D-glycerate + NAD+ <=> 3-Phosphonooxypyruvate + NADH + H+ (R01513, EC 1.1.1.95). Catalysed by D-3-phosphoglycerate dehydrogenase / 2-oxoglutarate reductase: serA (AB2L57_09770).
  O-Phospho-L-serine => L-Cysteine. O-Phospho-L-serine + Hydrogen sulfide <=> L-Cysteine + Orthophosphate (R07274, EC 2.5.1.47). Catalysed by cysteine synthase: cysK.
  1-Aminocyclopropane-1-carboxylate => 2-Oxobutanoate. 1-Aminocyclopropane-1-carboxylate + H2O <=> 2-Oxobutanoate + Ammonia (R00997, EC 3.5.99.7). Catalysed by 1-aminocyclopropane-1-carboxylate deaminase: AB2L57_06495.

## Modules complete in this genome
  Cysteine biosynthesis, serine => cysteine (M00021)
